bin.3.orig (franciscozorrilla/metaGEM): Arginine and proline metabolism
Organism: an organism or community that the file does not name
5 reactions and 2 genes.
The model file names no subsystems; reactions are grouped by the subsystem or pathway that their identifiers have in BiGG, VMH, KEGG or MetaCyc, so a group may be only a fragment of its pathway.

- H2O + L-Prolinylglycine -> Glycine + L-Proline in the cytosol. Aminopeptidase (pro-gly), encoded by NODE_629_length_4575_cov_3_105752.
- L-Glutamate 5-semialdehyde -> 1-Pyrroline-5-carboxylate + H+ + H2O in the cytosol. L-glutamate 5-semialdehyde dehydratase (spontaneous), spontaneous (no gene).
- 1-Pyrroline-5-carboxylate + 2 H2O + Nicotinamide adenine dinucleotide -> L-Glutamate + H+ + Nicotinamide adenine dinucleotide - reduced in the cytosol. 1-pyrroline-5-carboxylate dehydrogenase (EC 1.5.1.12), no gene assigned.
- ATP + L-Glutamate -> ADP + L-Glutamate 5-phosphate in the cytosol. Glutamate 5-kinase (EC 2.7.2.11), encoded by NODE_860_length_3770_cov_3_114401.
- L-Glutamate 5-phosphate + H+ + Nicotinamide adenine dinucleotide - reduced -> L-Glutamate 5-semialdehyde + Nicotinamide adenine dinucleotide + Phosphate in the cytosol. Glutamate 5 semialdehyde dehydrogenase (EC 1.2.1.41), no gene assigned.